Glycerophospholipid metabolism in Homo sapiens (part 6 of 6)
Subsystem of Male whole body metabolic reconstruction, Harvetta. (Digital-Metabolic-Twin-Centre/gpuGEM), a genome-scale metabolic model of Homo sapiens. It holds 1035 reactions and 78 genes.

- H2O + 1-Acyl-Sn-Glycero-3-Phosphocholine => Hydrogen Ion + R Total + Glycerophosphocholine in the cytosol. Lysophospholipase, encoded by PLA2G4A or CLC or LGALS13.
- H2O + Glycerophosphocholine => Hydrogen Ion + Choline + Glycerol 2-Phosphate in the cytosol. Glycerophosphocholine Phosphodiesterase, encoded by GPCPD1.
- H2O + Glycerophosphocholine => Hydrogen Ion + Choline + Glycerol 3-phosphate in the cytosol. Glycerophosphodiester Phosphodiesterase (Glycerophosphocholine) (EC 3.1.4.2, 3.1.4.46), no gene assigned.
- ATP + Glycerol => Hydrogen Ion + ADP + Glycerol 3-phosphate in the cytosol. Glycerol Kinase (EC 2.7.1.30), encoded by GK or GK2 or GK or GK3.
- ATP + Diglyceride => Hydrogen Ion + ADP + Phosphatidate in the cytosol. Diacylglycerol Phosphate Kinase (Homo Sapiens), encoded by DGKI or DGKB or DGKZ or DGKH or DGKG or DGKB or DGKZ or DGKD or DGKA or DGKH or DGKE or DGKZ or DGKB or DGKD or DGKQ.
- Cytidine-5'-Diphosphate-Diacylglycerol + myo-Inositol <=> Hydrogen Ion + Cytidine monophosphate + 1-Phosphatidyl-1D-Myo-Inositol in the cytosol. Phosphatidylinositol Synthase (Homo Sapiens), encoded by CDIPT or CDIPT.
- Hydrogen Ion + Phosphatidate + Cytidine triphosphate => Pyrophosphate + Cytidine-5'-Diphosphate-Diacylglycerol in the cytosol. Phosphatidate Cytidylyltransferase, encoded by CDS1 or CDS2.
- Cytidine-5'-Diphosphate-Diacylglycerol + Phosphatidylglycerol => Hydrogen Ion + Cytidine monophosphate + Cardiolipin in the cytosol. Cardiolipin Synthase (Homo Sapiens), encoded by CRLS1.
- Hydrogen Ion + Cytidine triphosphate + Phosphorylcholine => Pyrophosphate + Citicoline in the cytosol. Choline Phosphate Cytididyltransferase (EC 2.7.7.15), encoded by PCYT1A or PCYT1B.
- Citicoline + Diglyceride => Hydrogen Ion + Cytidine monophosphate + Phosphatidylcholine in the cytosol. Choline Phosphotransferase, encoded by CEPT1 or CHPT1.
- Hydrogen Ion + Cytidine triphosphate + O-Phosphoethanolamine => Pyrophosphate + CDP-Ethanolamine in the cytosol. Phosphoethanolamine Cytidyltransferase (EC 2.7.7.14), encoded by PCYT2.
- CDP-Ethanolamine + Diglyceride => Hydrogen Ion + Cytidine monophosphate + Phosphatidylethanolamine in the cytosol. Ethanolamine Phosphotransferase (EC 2.7.8.1), encoded by CEPT1.
- S-Adenosylmethionine + O-Phosphoethanolamine <=> Hydrogen Ion + S-Adenosylhomocysteine + N-Methylethanolaminium Phosphate in the cytosol. S-Adenosyl-L-Methionine:Ethanolamine-Phosphate N-Methyltransferase (EC 2.1.1.103), no gene assigned.
- NAD + Glycerol 3-phosphate <=> Hydrogen Ion + NADH + Dihydroxyacetone phosphate in the cytosol. Glycerol-3-Phosphate Dehydrogenase (NAD) (EC 1.1.1.94), encoded by GPD1.
- L-Serine + Phosphatidylethanolamine <=> Ethanolamine + Phosphatidylserine in the cytosol. Phosphatidylserine Synthase Homo Sapiens, encoded by PTDSS2.
- ATP + Ethanolamine => Hydrogen Ion + ADP + O-Phosphoethanolamine in the cytosol. Ethanolamine Kinase (EC 2.7.1.82), encoded by CHKA or ETNK1 or CHKA or ETNK2 or CHKB.
- H2O + O-Phosphoethanolamine => Phosphate + Ethanolamine in the cytosol. Ethanolamine Phosphate Phosphatase (EC 3.1.3.75), encoded by PHOSPHO1.
- L-Serine + Phosphatidylcholine <=> Choline + Phosphatidylserine in the cytosol. Phosphatidylserine Synthase Homo Sapiens, encoded by PTDSS1.
- ATP + Choline => Hydrogen Ion + ADP + Phosphorylcholine in the cytosol. Choline Kinase (EC 2.7.1.32), encoded by CHKB or CHKA or CHKB or CHKA.
- H2O + Phosphorylcholine => Phosphate + Choline in the cytosol. Choline Phosphate Phosphatase (EC 3.1.3.75), encoded by PHOSPHO1.
- H2O + Phosphatidylserine => Hydrogen Ion + Phosphatidate + L-Serine in the cytosol. Phospholipase D (EC 3.1.4.4), encoded by PLD2.
- H2O + Phosphatidylcholine => Hydrogen Ion + R Total 2 Position + 1-Acyl-Sn-Glycero-3-Phosphocholine in the cytosol. Phospholipase A2, encoded by PLA2G6 or PLA2G2A or PLA2G6 or PLA2G3 or PLA2G4A or PLA2G12A or PLA2G5 or PLA2G2F or PLA2G4B or PLA2G4E.
- H2O + 1-Acyl-Sn-Glycero-3-Phosphocholine => Hydrogen Ion + R Total + Glycerophosphocholine in the cytosol. Lysophospholipase, encoded by PLA2G4A or CLC or LGALS13.
- H2O + Glycerophosphocholine => Hydrogen Ion + Choline + Glycerol 2-Phosphate in the cytosol. Glycerophosphocholine Phosphodiesterase, encoded by GPCPD1.
- H2O + Glycerophosphocholine => Hydrogen Ion + Choline + Glycerol 3-phosphate in the cytosol. Glycerophosphodiester Phosphodiesterase (Glycerophosphocholine) (EC 3.1.4.2, 3.1.4.46), no gene assigned.
- FAD + Glycerol 3-phosphate => Dihydroxyacetone phosphate + FADH in the cytosol. Sn-Glycerol-3-Phosphate: (Acceptor) 2-Oxidoreductase (EC 1.1.5.3), encoded by GPD2.
- H2O + Glycerophosphocholine => Hydrogen Ion + Phosphorylcholine + Glycerol in the cytosol. Sn-Glycero-3-Phosphocholine Cholinephosphohydrolase (EC 3.1.4.38), encoded by ENPP6.
- ATP + Glycerol => Hydrogen Ion + ADP + Glycerol 3-phosphate in the cytosol. Glycerol Kinase (EC 2.7.1.30), encoded by GK or GK2 or GK or GK3.
- ATP + 1-Phosphatidyl-1D-Myo-Inositol => Hydrogen Ion + ADP + 1-Phosphatidyl-1D-Myo-Inositol 4-Phosphate in the cytosol. Phosphatidylinositol 4-Kinase, encoded by PI4KB or PI4K2A or PI4KA.
- ATP + 1-Phosphatidyl-1D-Myo-Inositol 4-Phosphate => Hydrogen Ion + ADP + "Phosphatidylinositol 4,5-Bisphosphate" in the cytosol. Phosphatidylinositol 4-Phosphate 5-Kinase, encoded by PIKFYVE or PIP4K2B or PIKFYVE or PIP4K2C or PIP5K1A or PIP5K1C or PIP5K1B or PIP4K2B or PIP4K2A or PIKFYVE.
- Lysophosphatidic Acid + Linoleoyl-CoA => CoA + Phosphatidate in the cytosol. 1-Acylglycerol-3-Phosphate O-Acyltransferase 1 (C18:2), no gene assigned.
- H2O + Acetylcholine => Hydrogen Ion + Acetic acid + Choline in the extracellular space. Acetylcholinesterase (EC 3.1.1.7, 3.1.1.8), encoded by ACHE or ACHE.
- NADP + Glycerol => Hydrogen Ion + NADPH + Glyceraldehyde in the cytosol. Glycerol:NADP+ Oxidoreductase (EC 1.1.1.72), encoded by AKR1B1 or AKR1A1.
- NAD + Glycerol 3-phosphate => Hydrogen Ion + NADH + Dihydroxyacetone phosphate in the mitochondrion. Mitochondrial Glycerol-3-Phosphate-Dehydrogenase, no gene assigned.
- Hydrogen Ion + Phosphatidate + Cytidine triphosphate => Pyrophosphate + Cytidine-5'-Diphosphate-Diacylglycerol in the mitochondrion. Phosphatidate Cytidylyltransferase, encoded by CDS1 or CDS2.
- Hydrogen Ion + Phosphatidylserine => CO2 + Phosphatidylethanolamine in the mitochondrion. Phosphatidylserine Decarboxylase, encoded by PISD.
- 3 S-Adenosylmethionine + Phosphatidylethanolamine => 3 Hydrogen Ion + 3 S-Adenosylhomocysteine + Phosphatidylcholine in the mitochondrion. Phosphatidylethanolamine N-Methyltransferase, encoded by PEMT or PEMT or PEMT.
- H2O + Phosphatidylcholine => Hydrogen Ion + Phosphatidate + Choline in the mitochondrion. Choline Phosphatase, encoded by PLD1.
- H2O + Glycerophosphocholine => Hydrogen Ion + Choline + Glycerol 3-phosphate in the cytosol. Glycerophosphodiester Phosphodiesterase (Glycerophosphocholine) (EC 3.1.4.2, 3.1.4.46), no gene assigned.
- H2O + 1-Acyl-Sn-Glycero-3-Phosphocholine => Hydrogen Ion + R Total + Glycerophosphocholine in the cytosol. Lysophospholipase, encoded by PLA2G4A or CLC or LGALS13.
- H2O + Glycerophosphocholine => Hydrogen Ion + Choline + Glycerol 2-Phosphate in the cytosol. Glycerophosphocholine Phosphodiesterase, encoded by GPCPD1.
- H2O + Glycerophosphocholine => Hydrogen Ion + Choline + Glycerol 3-phosphate in the cytosol. Glycerophosphodiester Phosphodiesterase (Glycerophosphocholine) (EC 3.1.4.2, 3.1.4.46), no gene assigned.
- FAD + Glycerol 3-phosphate => Dihydroxyacetone phosphate + FADH in the cytosol. Sn-Glycerol-3-Phosphate: (Acceptor) 2-Oxidoreductase (EC 1.1.5.3), encoded by GPD2.
- H2O + Glycerophosphocholine => Hydrogen Ion + Phosphorylcholine + Glycerol in the cytosol. Sn-Glycero-3-Phosphocholine Cholinephosphohydrolase (EC 3.1.4.38), encoded by ENPP6.
- NADP + Glycerol => Hydrogen Ion + NADPH + Glyceraldehyde in the cytosol. Glycerol:NADP+ Oxidoreductase (EC 1.1.1.72), encoded by AKR1B1 or AKR1A1.
- H2O + Glycerophosphocholine => Hydrogen Ion + Choline + Glycerol 3-phosphate in the cytosol. Glycerophosphodiester Phosphodiesterase (Glycerophosphocholine) (EC 3.1.4.2, 3.1.4.46), no gene assigned.
- H2O + 1-Pentadecanoylglycerophosphoethanolamine (C15:0 Pe) => Phosphatidate + Pentadecanoyl Thanolamide (C15:0) in the extracellular space. Formation of Pentadecanoyl Thanolamide (C15:0), encoded by PLD1 or PLD2.
- NADP + Glycerol => Hydrogen Ion + NADPH + Glyceraldehyde in the cytosol. Glycerol:NADP+ Oxidoreductase (EC 1.1.1.72), encoded by AKR1B1 or AKR1A1.
- H2O + Phosphatidylethanolamine => Hydrogen Ion + R Total 2 Position + "1-Docosatetraenoyglycerophosphoethanolamine (22:4, Delta 7, 10, 13, 16)" in the cytosol. "Formation of 1-Docosatetraenoyglycerophosphoethanolamine (22:4, Delta 7, 10, 13, 16) by Phospholipase A2", encoded by PLA2G6 or PLA2G2A or PLA2G6 or PLA2G3 or PLA2G4A or PLA2G12A or PLA2G5 or PLA2G2F or PLA2G4B or PLA2G4E.
- H2O + "1-Docosatetraenoyglycerophosphoethanolamine (22:4, Delta 7, 10, 13, 16)" => Phosphatidate + "Docosatetraenoyl Ethanolamide (22:4, Delta 7, 10, 13, 16)" in the extracellular space. "Formation of Docosatetraenoyl Ethanolamide (22:4, Delta 7, 10, 13, 16)", encoded by PLD1 or PLD2.
- H2O + PC(18:1(9Z)e/2:0) => Hydrogen Ion + Acetic acid + LysoPC(O-18:0) in the cytosol. Platelet-Activating Factor Acetylhydrolase, encoded by (PAFAH2) or (PAFAH1B2 and PAFAH1B3) or (PAFAH1B2 and PAFAH1B3 and PAFAH1B1).
- Acetyl-CoA + LysoPC(O-18:0) => CoA + PC(18:1(9Z)e/2:0) in the cytosol. Alkyl Glycerol Phosphocholine Acetyl Transferase, no gene assigned.
- H2O + PC(18:1(9Z)e/2:0) => Hydrogen Ion + Acetic acid + LysoPC(O-18:0) in the cytosol. Platelet-Activating Factor Acetylhydrolase, encoded by (PAFAH2) or (PAFAH1B2 and PAFAH1B3) or (PAFAH1B2 and PAFAH1B3 and PAFAH1B1).
- Acetyl-CoA + LysoPC(O-18:0) => CoA + PC(18:1(9Z)e/2:0) in the cytosol. Alkyl Glycerol Phosphocholine Acetyl Transferase, no gene assigned.
- H2O + Phosphatidylcholine => Hydrogen Ion + 1-Acyl-Sn-Glycero-3-Phosphocholine + R Total 2 Position in the extracellular space. Phospholipase A2, encoded by PLA2G5 or PLA2G1B or PLA2G12A or PLA2G2F or PLA2G2D or PLA2G2A or PLA2G10 or PLA2G2E.
- Hydrogen Ion + Phosphatidate + Cytidine triphosphate => Pyrophosphate + Cytidine-5'-Diphosphate-Diacylglycerol in the mitochondrion. Phosphatidate Cytidylyltransferase, encoded by CDS1 or CDS2.
- Cytidine-5'-Diphosphate-Diacylglycerol + Glycerol 3-phosphate => Hydrogen Ion + Cytidine monophosphate + Phosphatidyl Glycerol Phosphate in the mitochondrion. CDP-Diacylglycerol-Glycerol-3-Phosphate 3-Phosphatidyltransferase (EC 2.7.8.5), encoded by PGS1.
- Hydrogen Ion + Phosphatidylserine => CO2 + Phosphatidylethanolamine in the mitochondrion. Phosphatidylserine Decarboxylase, encoded by PISD.
- H2O + PC(18:1(9Z)e/2:0) => Hydrogen Ion + Acetic acid + LysoPC(O-18:0) in the cytosol. Platelet-Activating Factor Acetylhydrolase, encoded by (PAFAH2) or (PAFAH1B2 and PAFAH1B3) or (PAFAH1B2 and PAFAH1B3 and PAFAH1B1).
- Acetyl-CoA + LysoPC(O-18:0) => CoA + PC(18:1(9Z)e/2:0) in the cytosol. Alkyl Glycerol Phosphocholine Acetyl Transferase, no gene assigned.
- Hydrogen Ion + Phosphatidate + Cytidine triphosphate => Pyrophosphate + Cytidine-5'-Diphosphate-Diacylglycerol in the mitochondrion. Phosphatidate Cytidylyltransferase, encoded by CDS1 or CDS2.
- Cytidine-5'-Diphosphate-Diacylglycerol + Glycerol 3-phosphate => Hydrogen Ion + Cytidine monophosphate + Phosphatidyl Glycerol Phosphate in the mitochondrion. CDP-Diacylglycerol-Glycerol-3-Phosphate 3-Phosphatidyltransferase (EC 2.7.8.5), encoded by PGS1.
- Hydrogen Ion + Phosphatidylserine => CO2 + Phosphatidylethanolamine in the mitochondrion. Phosphatidylserine Decarboxylase, encoded by PISD.
- H2O + PC(18:1(9Z)e/2:0) => Hydrogen Ion + Acetic acid + LysoPC(O-18:0) in the cytosol. Platelet-Activating Factor Acetylhydrolase, encoded by (PAFAH2) or (PAFAH1B2 and PAFAH1B3) or (PAFAH1B2 and PAFAH1B3 and PAFAH1B1).
- Acetyl-CoA + LysoPC(O-18:0) => CoA + PC(18:1(9Z)e/2:0) in the cytosol. Alkyl Glycerol Phosphocholine Acetyl Transferase, no gene assigned.
- H2O + PC(18:1(9Z)e/2:0) => Hydrogen Ion + Acetic acid + LysoPC(O-18:0) in the cytosol. Platelet-Activating Factor Acetylhydrolase, encoded by (PAFAH2) or (PAFAH1B2 and PAFAH1B3) or (PAFAH1B2 and PAFAH1B3 and PAFAH1B1).
- Acetyl-CoA + LysoPC(O-18:0) => CoA + PC(18:1(9Z)e/2:0) in the cytosol. Alkyl Glycerol Phosphocholine Acetyl Transferase, no gene assigned.
- ATP + Ethanolamine => Hydrogen Ion + ADP + O-Phosphoethanolamine in the cytosol. Ethanolamine Kinase (EC 2.7.1.82), encoded by CHKA or ETNK1 or CHKA or ETNK2 or CHKB.
- H2O + O-Phosphoethanolamine => Ammonia + Phosphate + Acetaldehyde in the cytosol. Ethanolamine-Phosphate Phospho-Lyase (Deaminating) (EC 4.2.3.2), encoded by ETNPPL.
- H2O + O-Phosphoethanolamine => Phosphate + Ethanolamine in the cytosol. Ethanolamine Phosphate Phosphatase (EC 3.1.3.75), encoded by PHOSPHO1.
- H2O + PC(18:1(9Z)e/2:0) => Hydrogen Ion + Acetic acid + LysoPC(O-18:0) in the cytosol. Platelet-Activating Factor Acetylhydrolase, encoded by (PAFAH2) or (PAFAH1B2 and PAFAH1B3) or (PAFAH1B2 and PAFAH1B3 and PAFAH1B1).
- Acetyl-CoA + LysoPC(O-18:0) => CoA + PC(18:1(9Z)e/2:0) in the cytosol. Alkyl Glycerol Phosphocholine Acetyl Transferase, no gene assigned.
- H2O + PC(18:1(9Z)e/2:0) => Hydrogen Ion + Acetic acid + LysoPC(O-18:0) in the cytosol. Platelet-Activating Factor Acetylhydrolase, encoded by (PAFAH2) or (PAFAH1B2 and PAFAH1B3) or (PAFAH1B2 and PAFAH1B3 and PAFAH1B1).
- Acetyl-CoA + LysoPC(O-18:0) => CoA + PC(18:1(9Z)e/2:0) in the cytosol. Alkyl Glycerol Phosphocholine Acetyl Transferase, no gene assigned.
- H2O + Phosphatidylcholine => Hydrogen Ion + 1-Acyl-Sn-Glycero-3-Phosphocholine + R Total 2 Position in the extracellular space. Phospholipase A2, encoded by PLA2G5 or PLA2G1B or PLA2G12A or PLA2G2F or PLA2G2D or PLA2G2A or PLA2G10 or PLA2G2E.
- Hydrogen Ion + Phosphatidate + Cytidine triphosphate => Pyrophosphate + Cytidine-5'-Diphosphate-Diacylglycerol in the mitochondrion. Phosphatidate Cytidylyltransferase, encoded by CDS1 or CDS2.
- Cytidine-5'-Diphosphate-Diacylglycerol + Glycerol 3-phosphate => Hydrogen Ion + Cytidine monophosphate + Phosphatidyl Glycerol Phosphate in the mitochondrion. CDP-Diacylglycerol-Glycerol-3-Phosphate 3-Phosphatidyltransferase (EC 2.7.8.5), encoded by PGS1.
- Hydrogen Ion + Phosphatidylserine => CO2 + Phosphatidylethanolamine in the mitochondrion. Phosphatidylserine Decarboxylase, encoded by PISD.
- H2O + PC(18:1(9Z)e/2:0) => Hydrogen Ion + Acetic acid + LysoPC(O-18:0) in the cytosol. Platelet-Activating Factor Acetylhydrolase, encoded by (PAFAH2) or (PAFAH1B2 and PAFAH1B3) or (PAFAH1B2 and PAFAH1B3 and PAFAH1B1).
- Acetyl-CoA + LysoPC(O-18:0) => CoA + PC(18:1(9Z)e/2:0) in the cytosol. Alkyl Glycerol Phosphocholine Acetyl Transferase, no gene assigned.
- Hydrogen Ion + Phosphatidate + Cytidine triphosphate => Pyrophosphate + Cytidine-5'-Diphosphate-Diacylglycerol in the mitochondrion. Phosphatidate Cytidylyltransferase, encoded by CDS1 or CDS2.
- Cytidine-5'-Diphosphate-Diacylglycerol + Glycerol 3-phosphate => Hydrogen Ion + Cytidine monophosphate + Phosphatidyl Glycerol Phosphate in the mitochondrion. CDP-Diacylglycerol-Glycerol-3-Phosphate 3-Phosphatidyltransferase (EC 2.7.8.5), encoded by PGS1.
- H2O + Phosphatidyl Glycerol Phosphate => Phosphate + Phosphatidylglycerol in the mitochondrion. "Transport of Phosphatidyl Glycerol Phosphate, Mitochondrial", no gene assigned.
- H2O + PC(18:1(9Z)e/2:0) => Hydrogen Ion + Acetic acid + LysoPC(O-18:0) in the cytosol. Platelet-Activating Factor Acetylhydrolase, encoded by (PAFAH2) or (PAFAH1B2 and PAFAH1B3) or (PAFAH1B2 and PAFAH1B3 and PAFAH1B1).
- Acetyl-CoA + LysoPC(O-18:0) => CoA + PC(18:1(9Z)e/2:0) in the cytosol. Alkyl Glycerol Phosphocholine Acetyl Transferase, no gene assigned.
- H2O + PC(18:1(9Z)e/2:0) => Hydrogen Ion + Acetic acid + LysoPC(O-18:0) in the cytosol. Platelet-Activating Factor Acetylhydrolase, encoded by (PAFAH2) or (PAFAH1B2 and PAFAH1B3) or (PAFAH1B2 and PAFAH1B3 and PAFAH1B1).
- Acetyl-CoA + LysoPC(O-18:0) => CoA + PC(18:1(9Z)e/2:0) in the cytosol. Alkyl Glycerol Phosphocholine Acetyl Transferase, no gene assigned.
- H2O + PC(18:1(9Z)e/2:0) => Hydrogen Ion + Acetic acid + LysoPC(O-18:0) in the cytosol. Platelet-Activating Factor Acetylhydrolase, encoded by (PAFAH2) or (PAFAH1B2 and PAFAH1B3) or (PAFAH1B2 and PAFAH1B3 and PAFAH1B1).
- Acetyl-CoA + LysoPC(O-18:0) => CoA + PC(18:1(9Z)e/2:0) in the cytosol. Alkyl Glycerol Phosphocholine Acetyl Transferase, no gene assigned.
- Hydrogen Ion + Phosphatidate + Cytidine triphosphate => Pyrophosphate + Cytidine-5'-Diphosphate-Diacylglycerol in the mitochondrion. Phosphatidate Cytidylyltransferase, encoded by CDS1 or CDS2.
- Cytidine-5'-Diphosphate-Diacylglycerol + Glycerol 3-phosphate => Hydrogen Ion + Cytidine monophosphate + Phosphatidyl Glycerol Phosphate in the mitochondrion. CDP-Diacylglycerol-Glycerol-3-Phosphate 3-Phosphatidyltransferase (EC 2.7.8.5), encoded by PGS1.
- H2O + PC(18:1(9Z)e/2:0) => Hydrogen Ion + Acetic acid + LysoPC(O-18:0) in the cytosol. Platelet-Activating Factor Acetylhydrolase, encoded by (PAFAH2) or (PAFAH1B2 and PAFAH1B3) or (PAFAH1B2 and PAFAH1B3 and PAFAH1B1).
- Acetyl-CoA + LysoPC(O-18:0) => CoA + PC(18:1(9Z)e/2:0) in the cytosol. Alkyl Glycerol Phosphocholine Acetyl Transferase, no gene assigned.
- H2O + PC(18:1(9Z)e/2:0) => Hydrogen Ion + Acetic acid + LysoPC(O-18:0) in the cytosol. Platelet-Activating Factor Acetylhydrolase, encoded by (PAFAH2) or (PAFAH1B2 and PAFAH1B3) or (PAFAH1B2 and PAFAH1B3 and PAFAH1B1).
- Acetyl-CoA + LysoPC(O-18:0) => CoA + PC(18:1(9Z)e/2:0) in the cytosol. Alkyl Glycerol Phosphocholine Acetyl Transferase, no gene assigned.
- Hydrogen Ion + Phosphatidate + Cytidine triphosphate => Pyrophosphate + Cytidine-5'-Diphosphate-Diacylglycerol in the mitochondrion. Phosphatidate Cytidylyltransferase, encoded by CDS1 or CDS2.
- Cytidine-5'-Diphosphate-Diacylglycerol + Glycerol 3-phosphate => Hydrogen Ion + Cytidine monophosphate + Phosphatidyl Glycerol Phosphate in the mitochondrion. CDP-Diacylglycerol-Glycerol-3-Phosphate 3-Phosphatidyltransferase (EC 2.7.8.5), encoded by PGS1.
- Hydrogen Ion + Phosphatidylserine => CO2 + Phosphatidylethanolamine in the mitochondrion. Phosphatidylserine Decarboxylase, encoded by PISD.
- H2O + PC(18:1(9Z)e/2:0) => Hydrogen Ion + Acetic acid + LysoPC(O-18:0) in the cytosol. Platelet-Activating Factor Acetylhydrolase, encoded by (PAFAH2) or (PAFAH1B2 and PAFAH1B3) or (PAFAH1B2 and PAFAH1B3 and PAFAH1B1).
- Acetyl-CoA + LysoPC(O-18:0) => CoA + PC(18:1(9Z)e/2:0) in the cytosol. Alkyl Glycerol Phosphocholine Acetyl Transferase, no gene assigned.
- Hydrogen Ion + Phosphatidate + Cytidine triphosphate => Pyrophosphate + Cytidine-5'-Diphosphate-Diacylglycerol in the mitochondrion. Phosphatidate Cytidylyltransferase, encoded by CDS1 or CDS2.
- Cytidine-5'-Diphosphate-Diacylglycerol + Glycerol 3-phosphate => Hydrogen Ion + Cytidine monophosphate + Phosphatidyl Glycerol Phosphate in the mitochondrion. CDP-Diacylglycerol-Glycerol-3-Phosphate 3-Phosphatidyltransferase (EC 2.7.8.5), encoded by PGS1.
- Hydrogen Ion + Phosphatidylserine => CO2 + Phosphatidylethanolamine in the mitochondrion. Phosphatidylserine Decarboxylase, encoded by PISD.
- H2O + PC(18:1(9Z)e/2:0) => Hydrogen Ion + Acetic acid + LysoPC(O-18:0) in the cytosol. Platelet-Activating Factor Acetylhydrolase, encoded by (PAFAH2) or (PAFAH1B2 and PAFAH1B3) or (PAFAH1B2 and PAFAH1B3 and PAFAH1B1).
- Acetyl-CoA + LysoPC(O-18:0) => CoA + PC(18:1(9Z)e/2:0) in the cytosol. Alkyl Glycerol Phosphocholine Acetyl Transferase, no gene assigned.
- Hydrogen Ion + Phosphatidate + Cytidine triphosphate => Pyrophosphate + Cytidine-5'-Diphosphate-Diacylglycerol in the mitochondrion. Phosphatidate Cytidylyltransferase, encoded by CDS1 or CDS2.
- Cytidine-5'-Diphosphate-Diacylglycerol + Glycerol 3-phosphate => Hydrogen Ion + Cytidine monophosphate + Phosphatidyl Glycerol Phosphate in the mitochondrion. CDP-Diacylglycerol-Glycerol-3-Phosphate 3-Phosphatidyltransferase (EC 2.7.8.5), encoded by PGS1.
- Hydrogen Ion + Phosphatidylserine => CO2 + Phosphatidylethanolamine in the mitochondrion. Phosphatidylserine Decarboxylase, encoded by PISD.
- H2O + PC(18:1(9Z)e/2:0) => Hydrogen Ion + Acetic acid + LysoPC(O-18:0) in the cytosol. Platelet-Activating Factor Acetylhydrolase, encoded by (PAFAH2) or (PAFAH1B2 and PAFAH1B3) or (PAFAH1B2 and PAFAH1B3 and PAFAH1B1).
- Acetyl-CoA + LysoPC(O-18:0) => CoA + PC(18:1(9Z)e/2:0) in the cytosol. Alkyl Glycerol Phosphocholine Acetyl Transferase, no gene assigned.
- Hydrogen Ion + Phosphatidate + Cytidine triphosphate => Pyrophosphate + Cytidine-5'-Diphosphate-Diacylglycerol in the mitochondrion. Phosphatidate Cytidylyltransferase, encoded by CDS1 or CDS2.
- Cytidine-5'-Diphosphate-Diacylglycerol + Glycerol 3-phosphate => Hydrogen Ion + Cytidine monophosphate + Phosphatidyl Glycerol Phosphate in the mitochondrion. CDP-Diacylglycerol-Glycerol-3-Phosphate 3-Phosphatidyltransferase (EC 2.7.8.5), encoded by PGS1.
- Hydrogen Ion + Phosphatidylserine => CO2 + Phosphatidylethanolamine in the mitochondrion. Phosphatidylserine Decarboxylase, encoded by PISD.
- H2O + PC(18:1(9Z)e/2:0) => Hydrogen Ion + Acetic acid + LysoPC(O-18:0) in the cytosol. Platelet-Activating Factor Acetylhydrolase, encoded by (PAFAH2) or (PAFAH1B2 and PAFAH1B3) or (PAFAH1B2 and PAFAH1B3 and PAFAH1B1).
- Acetyl-CoA + LysoPC(O-18:0) => CoA + PC(18:1(9Z)e/2:0) in the cytosol. Alkyl Glycerol Phosphocholine Acetyl Transferase, no gene assigned.
- H2O + PC(18:1(9Z)e/2:0) => Hydrogen Ion + Acetic acid + LysoPC(O-18:0) in the cytosol. Platelet-Activating Factor Acetylhydrolase, encoded by (PAFAH2) or (PAFAH1B2 and PAFAH1B3) or (PAFAH1B2 and PAFAH1B3 and PAFAH1B1).
- Acetyl-CoA + LysoPC(O-18:0) => CoA + PC(18:1(9Z)e/2:0) in the cytosol. Alkyl Glycerol Phosphocholine Acetyl Transferase, no gene assigned.
- H2O + PC(18:1(9Z)e/2:0) => Hydrogen Ion + Acetic acid + LysoPC(O-18:0) in the cytosol. Platelet-Activating Factor Acetylhydrolase, encoded by (PAFAH2) or (PAFAH1B2 and PAFAH1B3) or (PAFAH1B2 and PAFAH1B3 and PAFAH1B1).
- Acetyl-CoA + LysoPC(O-18:0) => CoA + PC(18:1(9Z)e/2:0) in the cytosol. Alkyl Glycerol Phosphocholine Acetyl Transferase, no gene assigned.
- Hydrogen Ion + Phosphatidate + Cytidine triphosphate => Pyrophosphate + Cytidine-5'-Diphosphate-Diacylglycerol in the mitochondrion. Phosphatidate Cytidylyltransferase, encoded by CDS1 or CDS2.
- Cytidine-5'-Diphosphate-Diacylglycerol + Glycerol 3-phosphate => Hydrogen Ion + Cytidine monophosphate + Phosphatidyl Glycerol Phosphate in the mitochondrion. CDP-Diacylglycerol-Glycerol-3-Phosphate 3-Phosphatidyltransferase (EC 2.7.8.5), encoded by PGS1.
- Hydrogen Ion + Phosphatidylserine => CO2 + Phosphatidylethanolamine in the mitochondrion. Phosphatidylserine Decarboxylase, encoded by PISD.
- H2O + PC(18:1(9Z)e/2:0) => Hydrogen Ion + Acetic acid + LysoPC(O-18:0) in the cytosol. Platelet-Activating Factor Acetylhydrolase, encoded by (PAFAH2) or (PAFAH1B2 and PAFAH1B3) or (PAFAH1B2 and PAFAH1B3 and PAFAH1B1).
- Acetyl-CoA + LysoPC(O-18:0) => CoA + PC(18:1(9Z)e/2:0) in the cytosol. Alkyl Glycerol Phosphocholine Acetyl Transferase, no gene assigned.
- Hydrogen Ion + Phosphatidate + Cytidine triphosphate => Pyrophosphate + Cytidine-5'-Diphosphate-Diacylglycerol in the mitochondrion. Phosphatidate Cytidylyltransferase, encoded by CDS1 or CDS2.
- Cytidine-5'-Diphosphate-Diacylglycerol + Glycerol 3-phosphate => Hydrogen Ion + Cytidine monophosphate + Phosphatidyl Glycerol Phosphate in the mitochondrion. CDP-Diacylglycerol-Glycerol-3-Phosphate 3-Phosphatidyltransferase (EC 2.7.8.5), encoded by PGS1.
- Hydrogen Ion + Phosphatidylserine => CO2 + Phosphatidylethanolamine in the mitochondrion. Phosphatidylserine Decarboxylase, encoded by PISD.
- H2O + PC(18:1(9Z)e/2:0) => Hydrogen Ion + Acetic acid + LysoPC(O-18:0) in the cytosol. Platelet-Activating Factor Acetylhydrolase, encoded by (PAFAH2) or (PAFAH1B2 and PAFAH1B3) or (PAFAH1B2 and PAFAH1B3 and PAFAH1B1).
- Acetyl-CoA + LysoPC(O-18:0) => CoA + PC(18:1(9Z)e/2:0) in the cytosol. Alkyl Glycerol Phosphocholine Acetyl Transferase, no gene assigned.
- Hydrogen Ion + Phosphatidate + Cytidine triphosphate => Pyrophosphate + Cytidine-5'-Diphosphate-Diacylglycerol in the mitochondrion. Phosphatidate Cytidylyltransferase, encoded by CDS1 or CDS2.
- Cytidine-5'-Diphosphate-Diacylglycerol + Glycerol 3-phosphate => Hydrogen Ion + Cytidine monophosphate + Phosphatidyl Glycerol Phosphate in the mitochondrion. CDP-Diacylglycerol-Glycerol-3-Phosphate 3-Phosphatidyltransferase (EC 2.7.8.5), encoded by PGS1.
- Hydrogen Ion + Phosphatidylserine => CO2 + Phosphatidylethanolamine in the mitochondrion. Phosphatidylserine Decarboxylase, encoded by PISD.
- H2O + PC(18:1(9Z)e/2:0) => Hydrogen Ion + Acetic acid + LysoPC(O-18:0) in the cytosol. Platelet-Activating Factor Acetylhydrolase, encoded by (PAFAH2) or (PAFAH1B2 and PAFAH1B3) or (PAFAH1B2 and PAFAH1B3 and PAFAH1B1).
- Acetyl-CoA + LysoPC(O-18:0) => CoA + PC(18:1(9Z)e/2:0) in the cytosol. Alkyl Glycerol Phosphocholine Acetyl Transferase, no gene assigned.
- Hydrogen Ion + Phosphatidate + Cytidine triphosphate => Pyrophosphate + Cytidine-5'-Diphosphate-Diacylglycerol in the mitochondrion. Phosphatidate Cytidylyltransferase, encoded by CDS1 or CDS2.
- Cytidine-5'-Diphosphate-Diacylglycerol + Glycerol 3-phosphate => Hydrogen Ion + Cytidine monophosphate + Phosphatidyl Glycerol Phosphate in the mitochondrion. CDP-Diacylglycerol-Glycerol-3-Phosphate 3-Phosphatidyltransferase (EC 2.7.8.5), encoded by PGS1.
- Hydrogen Ion + Phosphatidylserine => CO2 + Phosphatidylethanolamine in the mitochondrion. Phosphatidylserine Decarboxylase, encoded by PISD.
- ATP + Ethanolamine => Hydrogen Ion + ADP + O-Phosphoethanolamine in the cytosol. Ethanolamine Kinase (EC 2.7.1.82), encoded by CHKA or ETNK1 or CHKA or ETNK2 or CHKB.
- O-Phosphoethanolamine + Palmitaldehyde => Sphinganine 1-phosphate in the cytosol. Sphinganine-1-Phosphate Pamlmitaldehyde-Lyase Sphingolipid Metabolism (EC 4.1.2.27), encoded by SGPL1.
- H2O + O-Phosphoethanolamine => Phosphate + Ethanolamine in the cytosol. Ethanolamine Phosphate Phosphatase (EC 3.1.3.75), encoded by PHOSPHO1.
- H2O + PC(18:1(9Z)e/2:0) => Hydrogen Ion + Acetic acid + LysoPC(O-18:0) in the cytosol. Platelet-Activating Factor Acetylhydrolase, encoded by (PAFAH2) or (PAFAH1B2 and PAFAH1B3) or (PAFAH1B2 and PAFAH1B3 and PAFAH1B1).
- Acetyl-CoA + LysoPC(O-18:0) => CoA + PC(18:1(9Z)e/2:0) in the cytosol. Alkyl Glycerol Phosphocholine Acetyl Transferase, no gene assigned.
- Hydrogen Ion + Phosphatidate + Cytidine triphosphate => Pyrophosphate + Cytidine-5'-Diphosphate-Diacylglycerol in the mitochondrion. Phosphatidate Cytidylyltransferase, encoded by CDS1 or CDS2.
- Cytidine-5'-Diphosphate-Diacylglycerol + Glycerol 3-phosphate => Hydrogen Ion + Cytidine monophosphate + Phosphatidyl Glycerol Phosphate in the mitochondrion. CDP-Diacylglycerol-Glycerol-3-Phosphate 3-Phosphatidyltransferase (EC 2.7.8.5), encoded by PGS1.
- H2O + PC(18:1(9Z)e/2:0) => Hydrogen Ion + Acetic acid + LysoPC(O-18:0) in the cytosol. Platelet-Activating Factor Acetylhydrolase, encoded by (PAFAH2) or (PAFAH1B2 and PAFAH1B3) or (PAFAH1B2 and PAFAH1B3 and PAFAH1B1).
- Acetyl-CoA + LysoPC(O-18:0) => CoA + PC(18:1(9Z)e/2:0) in the cytosol. Alkyl Glycerol Phosphocholine Acetyl Transferase, no gene assigned.
- Hydrogen Ion + Phosphatidate + Cytidine triphosphate => Pyrophosphate + Cytidine-5'-Diphosphate-Diacylglycerol in the mitochondrion. Phosphatidate Cytidylyltransferase, encoded by CDS1 or CDS2.
- Cytidine-5'-Diphosphate-Diacylglycerol + Glycerol 3-phosphate => Hydrogen Ion + Cytidine monophosphate + Phosphatidyl Glycerol Phosphate in the mitochondrion. CDP-Diacylglycerol-Glycerol-3-Phosphate 3-Phosphatidyltransferase (EC 2.7.8.5), encoded by PGS1.
- Hydrogen Ion + Phosphatidylserine => CO2 + Phosphatidylethanolamine in the mitochondrion. Phosphatidylserine Decarboxylase, encoded by PISD.
- H2O + PC(18:1(9Z)e/2:0) => Hydrogen Ion + Acetic acid + LysoPC(O-18:0) in the cytosol. Platelet-Activating Factor Acetylhydrolase, encoded by (PAFAH2) or (PAFAH1B2 and PAFAH1B3) or (PAFAH1B2 and PAFAH1B3 and PAFAH1B1).
- Acetyl-CoA + LysoPC(O-18:0) => CoA + PC(18:1(9Z)e/2:0) in the cytosol. Alkyl Glycerol Phosphocholine Acetyl Transferase, no gene assigned.
- H2O + PC(18:1(9Z)e/2:0) => Hydrogen Ion + Acetic acid + LysoPC(O-18:0) in the cytosol. Platelet-Activating Factor Acetylhydrolase, encoded by (PAFAH2) or (PAFAH1B2 and PAFAH1B3) or (PAFAH1B2 and PAFAH1B3 and PAFAH1B1).
- Acetyl-CoA + LysoPC(O-18:0) => CoA + PC(18:1(9Z)e/2:0) in the cytosol. Alkyl Glycerol Phosphocholine Acetyl Transferase, no gene assigned.
- H2O + PC(18:1(9Z)e/2:0) => Hydrogen Ion + Acetic acid + LysoPC(O-18:0) in the cytosol. Platelet-Activating Factor Acetylhydrolase, encoded by (PAFAH2) or (PAFAH1B2 and PAFAH1B3) or (PAFAH1B2 and PAFAH1B3 and PAFAH1B1).
- Acetyl-CoA + LysoPC(O-18:0) => CoA + PC(18:1(9Z)e/2:0) in the cytosol. Alkyl Glycerol Phosphocholine Acetyl Transferase, no gene assigned.
- 4 Cholesterol + 4 Triglyceride + 0.5 ApoB100 + 0.5 ApoE => Intermediate Density Lipoprotein in the extracellular space. Formation of IDL, no gene assigned.
- 5 Cholesterol + 2 Phosphatidylcholine + Triglyceride + 2 ApoB100 => Low Density Lipoprotein in the extracellular space. Formation of LDL, no gene assigned.
- H2O + Low Density Lipoprotein => 5 Cholesterol + 2 Phosphatidylcholine + R Total + R Total 2 Position + Glycerol + R Total 3 Position + 2 ApoB100 in the extracellular space. Degradation of LDL, no gene assigned.
- 2 Cholesterol + 2 Phosphatidylcholine + Triglyceride + Apoa1 + ApoC1 + ApoC2 + ApoC3 + ApoE => High Density Lipoprotein in the extracellular space. Formation of HDL, no gene assigned.
- H2O + High Density Lipoprotein => 2 Cholesterol + 2 Phosphatidylcholine + R Total + R Total 2 Position + Glycerol + R Total 3 Position + Apoa1 + ApoC1 + ApoC2 + ApoC3 + ApoE in the extracellular space. Degradation of HDL, no gene assigned.
- 4 Cholesterol + 4 Triglyceride + 0.5 ApoB100 + 0.5 ApoE => Intermediate Density Lipoprotein in the extracellular space. Formation of IDL, no gene assigned.
- 4 H2O + Intermediate Density Lipoprotein => 4 Cholesterol + 4 R Total + 4 R Total 2 Position + 4 Glycerol + 4 R Total 3 Position + 0.5 ApoB100 + 0.5 ApoE in the extracellular space. Degradation of IDL, no gene assigned.
- 5 Cholesterol + 2 Phosphatidylcholine + Triglyceride + 2 ApoB100 => Low Density Lipoprotein in the extracellular space. Formation of LDL, no gene assigned.
- H2O + Low Density Lipoprotein => 5 Cholesterol + 2 Phosphatidylcholine + R Total + R Total 2 Position + Glycerol + R Total 3 Position + 2 ApoB100 in the extracellular space. Degradation of LDL, no gene assigned.
- 2 Cholesterol + 2 Phosphatidylcholine + Triglyceride + Apoa1 + ApoC1 + ApoC2 + ApoC3 + ApoE => High Density Lipoprotein in the extracellular space. Formation of HDL, no gene assigned.
- H2O + High Density Lipoprotein => 2 Cholesterol + 2 Phosphatidylcholine + R Total + R Total 2 Position + Glycerol + R Total 3 Position + Apoa1 + ApoC1 + ApoC2 + ApoC3 + ApoE in the extracellular space. Degradation of HDL, no gene assigned.
- 4 Cholesterol + 4 Triglyceride + 0.5 ApoB100 + 0.5 ApoE => Intermediate Density Lipoprotein in the extracellular space. Formation of IDL, no gene assigned.
- 4 H2O + Intermediate Density Lipoprotein => 4 Cholesterol + 4 R Total 2 Position + 4 Glycerol + 4 R Total + 4 R Total 3 Position + 0.5 ApoB100 + 0.5 ApoE in the extracellular space. Degradation of IDL, no gene assigned.
- 5 Cholesterol + Triglyceride + 2 Phosphatidylcholine + 2 ApoB100 => Low Density Lipoprotein in the extracellular space. Formation of LDL, no gene assigned.
- H2O + Low Density Lipoprotein => 5 Cholesterol + R Total 2 Position + Glycerol + 2 Phosphatidylcholine + R Total + R Total 3 Position + 2 ApoB100 in the extracellular space. Degradation of LDL, no gene assigned.
- 2 Cholesterol + Triglyceride + 2 Phosphatidylcholine + Apoa1 + ApoC1 + ApoC2 + ApoC3 + ApoE => High Density Lipoprotein in the extracellular space. Formation of HDL, no gene assigned.
- H2O + High Density Lipoprotein => 2 Cholesterol + R Total 2 Position + Glycerol + 2 Phosphatidylcholine + R Total + R Total 3 Position + Apoa1 + ApoC1 + ApoC2 + ApoC3 + ApoE in the extracellular space. Degradation of HDL, no gene assigned.